E3R09 (sirno/niche_expansion_data): Folate Metabolism
Organism: an organism or community that the file does not name
15 reactions and 15 genes.
The model file names no subsystems; reactions are grouped by the subsystem or pathway that their identifiers have in BiGG, VMH, KEGG or MetaCyc, so a group may be only a fragment of its pathway.

1. Alkaline phosphatase  Dihydroneopterin, EC 3.1.3.1
   2-Amino-4-hydroxy-6-(erythro-1,2,3-trihydroxypropyl)dihydropteridine triphosphate + 3 H2O => Dihydroneopterin + 2 H+ + 3 Phosphate  (cytosol)
   Genes: SEED_fig_6666666_289261_peg_3491

2. Glycolaldehyde dehydrogenase, EC 1.2.1.21
   Glycolaldehyde + H2O + NAD+ => Glycolate + 2 H+ + NADH  (cytosol)
   Genes: SEED_fig_6666666_289261_peg_2069 or SEED_fig_6666666_289261_peg_3318

3. 2-amino-4-hydroxy-6-hydroxymethyldihydropteridine diphosphokinase
   ATP + 2 Amino 4 hydroxy 6 hydroxymethyl 7 8 dihydropteridine => AMP + H+ + 2 Amino 4 hydroxy 6 hydroxymethyl 7 8 dihydropteridine diphosphate C7H8N5O8P2  (cytosol)

4. Dihydropteroate synthase, EC 2.5.1.15
   4-Aminobenzoate + 2 Amino 4 hydroxy 6 hydroxymethyl 7 8 dihydropteridine diphosphate C7H8N5O8P2 => Dihydropteroate + Diphosphate  (cytosol)
   Genes: SEED_fig_6666666_289261_peg_133

5. Dihydrofolate reductase
   7,8-Dihydrofolate + NADP+ <=> NADPH + Folate  (cytosol)
   Genes: SEED_fig_6666666_289261_peg_2806

6. Folate reductase, EC 1.5.1.3
   NADPH + Folate => 7,8-Dihydrofolate + NADP+  (cytosol)
   Genes: SEED_fig_6666666_289261_peg_2806

7. Aminomethyltransferase, EC 2.1.2.10
   5-Formyltetrahydrofolate + H+ => H2O + 5,10-Methenyltetrahydrofolate  (cytosol)
   Genes: SEED_fig_6666666_289261_peg_2387

8. Methenyltetrahydrofolate cyclohydrolase, EC 3.5.4.9
   H2O + 5,10-Methenyltetrahydrofolate <=> 10-Formyltetrahydrofolate + H+  (cytosol)
   Genes: SEED_fig_6666666_289261_peg_3548 or SEED_fig_6666666_289261_peg_3719

9. Formyltetrahydrofolate deformylase, EC 3.5.1.10
   10-Formyltetrahydrofolate + H2O => Formate + H+ + 5,6,7,8-Tetrahydrofolate  (cytosol)
   Genes: SEED_fig_6666666_289261_peg_99

10. Formate-tetrahydrofolate ligase, EC 6.3.4.3
   ATP + Formate + 5,6,7,8-Tetrahydrofolate => 10-Formyltetrahydrofolate + ADP + Phosphate  (cytosol)
   Genes: SEED_fig_6666666_289261_peg_3548 or SEED_fig_6666666_289261_peg_3719

11. Glycine Cleavage System, EC 2.1.2.10
   Glycine + NAD+ + 5,6,7,8-Tetrahydrofolate => CO2 + 5,10-Methylenetetrahydrofolate + NADH + Ammonium  (cytosol)
   Genes: SEED_fig_6666666_289261_peg_785 or (SEED_fig_6666666_289261_peg_2930 and SEED_fig_6666666_289261_peg_946) or (SEED_fig_6666666_289261_peg_785 and SEED_fig_6666666_289261_peg_854)

12. Methylenetetrahydrofolate dehydrogenase (NADP), EC 1.5.1.5
   5,10-Methylenetetrahydrofolate + NADP+ <=> 5,10-Methenyltetrahydrofolate + NADPH  (cytosol)
   Genes: SEED_fig_6666666_289261_peg_3719

13. Tetrahydrofolate aminomethyltransferase, EC 2.1.2.10
   H2O + 5,10-Methenyltetrahydrofolate => 5-Formyltetrahydrofolate + H+  (cytosol)
   Genes: SEED_fig_6666666_289261_peg_1265

14. 5 formethyltetrahydrofolate cyclo ligase, EC 6.3.3.2
   5-Formyltetrahydrofolate + ATP => ADP + 5,10-Methenyltetrahydrofolate + Phosphate  (cytosol)
   Genes: SEED_fig_6666666_289261_peg_2387

15. 5 10 methylenetetrahydrofolatereductase  NADPH, EC 1.5.1.20
   2 H+ + 5,10-Methylenetetrahydrofolate + NADPH => 5-Methyltetrahydrofolate + NADP+  (cytosol)
   Genes: SEED_fig_6666666_289261_peg_2354